Transport reactions in Homo sapiens (part 32 of 35)
Subsystem of ecModel_batch (SysBioChalmers/EnzymeConstrained_humanModels), a genome-scale metabolic model of Homo sapiens. It holds 8210 reactions and 635 genes.

reaction | equation | compartment | EC | gene rule | PMID
Transport of 3-Hydroxyhexadecanoylcarnitine | 3-Hydroxyhexadecanoylcarnitine [extracellular] → 3-Hydroxyhexadecanoylcarnitine [cytosol] | several | - | - | -
Transport of 3-Hydroxyhexadecanoylcarnitine (reversible) | 3-Hydroxyhexadecanoylcarnitine [cytosol] → 3-Hydroxyhexadecanoylcarnitine [extracellular] | several | - | - | -
Transport of 3-Hydroxy-Isovaleryl Carnitine | 3-Hydroxy-Isovaleryl Carnitine [extracellular] → 3-Hydroxy-Isovaleryl Carnitine [cytosol] | several | - | - | -
Transport of 3-Hydroxy-Isovaleryl Carnitine (reversible) | 3-Hydroxy-Isovaleryl Carnitine [cytosol] → 3-Hydroxy-Isovaleryl Carnitine [extracellular] | several | - | - | -
Transport of 3-Hydroxyoctadecadienoylcarnitine | 3-Hydroxyoctadecadienoylcarnitine [extracellular] → 3-Hydroxyoctadecadienoylcarnitine [cytosol] | several | - | - | -
Transport of 3-Hydroxyoctadecadienoylcarnitine (reversible) | 3-Hydroxyoctadecadienoylcarnitine [cytosol] → 3-Hydroxyoctadecadienoylcarnitine [extracellular] | several | - | - | -
Transport of 3-Hydroxyoctadecanoyl Carnitine | 3-Hydroxyoctadecanoyl Carnitine [extracellular] → 3-Hydroxyoctadecanoyl Carnitine [cytosol] | several | - | - | -
Transport of 3-Hydroxyoctadecanoyl Carnitine (reversible) | 3-Hydroxyoctadecanoyl Carnitine [cytosol] → 3-Hydroxyoctadecanoyl Carnitine [extracellular] | several | - | - | -
Transport of 3-Hydroxy-Octadecenoyl Carnitine | 3-Hydroxy-Octadecenoyl Carnitine [extracellular] → 3-Hydroxy-Octadecenoyl Carnitine [cytosol] | several | - | - | -
Transport of 3-Hydroxy-Octadecenoyl Carnitine (reversible) | 3-Hydroxy-Octadecenoyl Carnitine [cytosol] → 3-Hydroxy-Octadecenoyl Carnitine [extracellular] | several | - | - | -
Transport of 3-Hydroxy-Tetradecanoyl Carnitine | 3-Hydroxy-Tetradecanoyl Carnitine [extracellular] → 3-Hydroxy-Tetradecanoyl Carnitine [cytosol] | several | - | - | -
Transport of 3-Hydroxy-Tetradecanoyl Carnitine (reversible) | 3-Hydroxy-Tetradecanoyl Carnitine [cytosol] → 3-Hydroxy-Tetradecanoyl Carnitine [extracellular] | several | - | - | -
Transport of 3-Hydroxy Tetradecenoyl-7-Carnitine | 3-Hydroxy Tetradecenoyl-7-Carnitine [extracellular] → 3-Hydroxy Tetradecenoyl-7-Carnitine [cytosol] | several | - | - | -
Transport of 3-Hydroxy Tetradecenoyl-7-Carnitine (reversible) | 3-Hydroxy Tetradecenoyl-7-Carnitine [cytosol] → 3-Hydroxy Tetradecenoyl-7-Carnitine [extracellular] | several | - | - | -
Transport of 3-Hydroxy Trans7, 10-Hexadecadienoyl Carnitine | 3-Hydroxy Trans7,10-Hexadecadienoyl Carnitine [extracellular] → 3-Hydroxy Trans7,10-Hexadecadienoyl Carnitine [cytosol] | several | - | - | -
Transport of 3-Hydroxy Trans7, 10-Hexadecadienoyl Carnitine (reversible) | 3-Hydroxy Trans7,10-Hexadecadienoyl Carnitine [cytosol] → 3-Hydroxy Trans7,10-Hexadecadienoyl Carnitine [extracellular] | several | - | - | -
Transport of 3-Hydroxy Trans5, 8Tetradecadienoyl Carnitine | 3-Hydroxy Trans5,8Tetradecadienoyl Carnitine [extracellular] → 3-Hydroxy Trans5,8Tetradecadienoyl Carnitine [cytosol] | several | - | - | -
Transport of 3-Hydroxy Trans5, 8Tetradecadienoyl Carnitine (reversible) | 3-Hydroxy Trans5,8Tetradecadienoyl Carnitine [cytosol] → 3-Hydroxy Trans5,8Tetradecadienoyl Carnitine [extracellular] | several | - | - | -
Transport of Decenoyl Carnitine | Decenoyl Carnitine [extracellular] → Decenoyl Carnitine [cytosol] | several | - | - | -
Transport of Decenoyl Carnitine (reversible) | Decenoyl Carnitine [cytosol] → Decenoyl Carnitine [extracellular] | several | - | - | -
Transport of Decanoyl Carnitine | Decanoyl Carnitine [extracellular] → Decanoyl Carnitine [cytosol] | several | - | - | -
Transport of Decanoyl Carnitine (reversible) | Decanoyl Carnitine [cytosol] → Decanoyl Carnitine [extracellular] | several | - | - | -
Transport of Sebacoyl Carnitine | Sebacoyl Carnitine [extracellular] → Sebacoyl Carnitine [cytosol] | several | - | - | -
Transport of Sebacoyl Carnitine (reversible) | Sebacoyl Carnitine [cytosol] → Sebacoyl Carnitine [extracellular] | several | - | - | -
Transport of Dodecanedioyl Carnitine | Dodecanedioyl Carnitine [extracellular] → Dodecanedioyl Carnitine [cytosol] | several | - | - | -
Transport of Dodecanedioyl Carnitine (reversible) | Dodecanedioyl Carnitine [cytosol] → Dodecanedioyl Carnitine [extracellular] | several | - | - | -
Transport of Hexadecanedioic Acid Mono-L-Carnitine Ester | Hexadecanedioic Acid Mono-L-Carnitine Ester [extracellular] → Hexadecanedioic Acid Mono-L-Carnitine Ester [cytosol] | several | - | - | -
Transport of Hexadecanedioic Acid Mono-L-Carnitine Ester (reversible) | Hexadecanedioic Acid Mono-L-Carnitine Ester [cytosol] → Hexadecanedioic Acid Mono-L-Carnitine Ester [extracellular] | several | - | - | -
Transport of Malonyl Carnitine | Malonyl Carnitine [extracellular] → Malonyl Carnitine [cytosol] | several | - | - | -
Transport of Malonyl Carnitine (reversible) | Malonyl Carnitine [cytosol] → Malonyl Carnitine [extracellular] | several | - | - | -
Transport of Succinyl Carnitine | Succinyl Carnitine [extracellular] → Succinyl Carnitine [cytosol] | several | - | - | -
Transport of Succinyl Carnitine (reversible) | Succinyl Carnitine [cytosol] → Succinyl Carnitine [extracellular] | several | - | - | -
Transport of Tiglyl Carnitine | Tiglyl Carnitine [extracellular] → Tiglyl Carnitine [cytosol] | several | - | - | -
Transport of Tiglyl Carnitine (reversible) | Tiglyl Carnitine [cytosol] → Tiglyl Carnitine [extracellular] | several | - | - | -
Transport of Glutaryl Carnitine | Glutaryl Carnitine [extracellular] → Glutaryl Carnitine [cytosol] | several | - | - | -
Transport of Glutaryl Carnitine (reversible) | Glutaryl Carnitine [cytosol] → Glutaryl Carnitine [extracellular] | several | - | - | -
Transport of Adipoyl Carnitine | Adipoyl Carnitine [extracellular] → Adipoyl Carnitine [cytosol] | several | - | - | -
Transport of Adipoyl Carnitine (reversible) | Adipoyl Carnitine [cytosol] → Adipoyl Carnitine [extracellular] | several | - | - | -
Transport of Octenoyl Carnitine | Octenoyl Carnitine [extracellular] → Octenoyl Carnitine [cytosol] | several | - | - | -
Transport of Octenoyl Carnitine (reversible) | Octenoyl Carnitine [cytosol] → Octenoyl Carnitine [extracellular] | several | - | - | -
Transport of Octanoyl Carnitine | L-octanoylcarnitine [extracellular] → L-octanoylcarnitine [cytosol] | several | - | - | -
Transport of Octanoyl Carnitine (reversible) | L-octanoylcarnitine [cytosol] → L-octanoylcarnitine [extracellular] | several | - | - | -
Transport of Suberyl Carnitine | Suberyl Carnitine [extracellular] → Suberyl Carnitine [cytosol] | several | - | - | -
Transport of Suberyl Carnitine (reversible) | Suberyl Carnitine [cytosol] → Suberyl Carnitine [extracellular] | several | - | - | -
Transport of Lauroyl Carnitine | Lauroyl Carnitine [extracellular] → Lauroyl Carnitine [cytosol] | several | - | - | -
Transport of Lauroyl Carnitine (reversible) | Lauroyl Carnitine [cytosol] → Lauroyl Carnitine [extracellular] | several | - | - | -
Transport of Dodecenoyl Carnitine | Dodecenoyl Carnitine [extracellular] → Dodecenoyl Carnitine [cytosol] | several | - | - | -
Transport of Dodecenoyl Carnitine (reversible) | Dodecenoyl Carnitine [cytosol] → Dodecenoyl Carnitine [extracellular] | several | - | - | -
Transport of Decadienoyl Carnitine | Decadienoyl Carnitine [extracellular] → Decadienoyl Carnitine [cytosol] | several | - | - | -
Transport of Decadienoyl Carnitine (reversible) | Decadienoyl Carnitine [cytosol] → Decadienoyl Carnitine [extracellular] | several | - | - | -
Transport of Isovaleryl Carnitine | Isovaleryl Carnitine [extracellular] → Isovaleryl Carnitine [cytosol] | several | - | - | -
Transport of Isovaleryl Carnitine (reversible) | Isovaleryl Carnitine [cytosol] → Isovaleryl Carnitine [extracellular] | several | - | - | -
Transport of Tetradecadienoyl Carnitine | Tetradecadienoyl Carnitine [extracellular] → Tetradecadienoyl Carnitine [cytosol] | several | - | - | -
Transport of Tetradecadienoyl Carnitine (reversible) | Tetradecadienoyl Carnitine [cytosol] → Tetradecadienoyl Carnitine [extracellular] | several | - | - | -
Transport of Tetradecenoyl Carnitine | Tetradecenoyl Carnitine [extracellular] → Tetradecenoyl Carnitine [cytosol] | several | - | - | -
Transport of Tetradecenoyl Carnitine (reversible) | Tetradecenoyl Carnitine [cytosol] → Tetradecenoyl Carnitine [extracellular] | several | - | - | -
Transport of Phenylacetylglycine, Mitochondrial | Phenylacetylglycine [mitochondria] → Phenylacetylglycine [cytosol] | several | - | - | -
Transport of Phenylacetylglycine, Mitochondrial (reversible) | Phenylacetylglycine [cytosol] → Phenylacetylglycine [mitochondria] | several | - | - | -
Transport of Hexanoate (N-C6:0), Mitochondrial | Hexanoate (N-C6:0) [mitochondria] → Hexanoate (N-C6:0) [cytosol] | several | - | - | -
Transport of Hexanoate (N-C6:0), Extracellular | Hexanoate (N-C6:0) [cytosol] → Hexanoate (N-C6:0) [extracellular] | several | - | - | -
Transport of Hexanoate (N-C6:0), Extracellular (reversible) | Hexanoate (N-C6:0) [extracellular] → Hexanoate (N-C6:0) [cytosol] | several | - | - | -
Transport of Hexanoate (N-C6:0), Mitochondrial (reversible) | Hexanoate (N-C6:0) [cytosol] → Hexanoate (N-C6:0) [mitochondria] | several | - | - | -
Transport of Hexanoate (N-C6:0), Peroxisome (reversible) | Hexanoate (N-C6:0) [cytosol] → Hexanoate (N-C6:0) [peroxisome] | several | - | - | -
Transport of Hexanoate (N-C6:0), Peroxisome | Hexanoate (N-C6:0) [peroxisome] → Hexanoate (N-C6:0) [cytosol] | several | - | - | -
Extracellular Transport of gncore  1 | glcnac-alpha-1,4-core 1 [cytosol] → glcnac-alpha-1,4-core 1 [extracellular] | several | - | - | -
Extracellular Transport of gncore  1 (reversible) | glcnac-alpha-1,4-core 1 [extracellular] → glcnac-alpha-1,4-core 1 [cytosol] | several | - | - | -
Transport of gncore  1, Golgi Apparatus (reversible) | glcnac-alpha-1,4-core 1 [cytosol] → glcnac-alpha-1,4-core 1 [Golgi apparatus] | several | - | - | -
Transport of gncore  1, Golgi Apparatus | glcnac-alpha-1,4-core 1 [Golgi apparatus] → glcnac-alpha-1,4-core 1 [cytosol] | several | - | - | -
Transport of Homocystine | L-Homocystine [cytosol] → L-Homocystine [extracellular] | several | - | - | -
Transport of Homocystine (reversible) | L-Homocystine [extracellular] → L-Homocystine [cytosol] | several | - | - | -
Homocysteine Transport, Extracellular | homocysteine [extracellular] → homocysteine [cytosol] | several | - | - | -
Homocysteine Transport, Extracellular (reversible) | homocysteine [cytosol] → homocysteine [extracellular] | several | - | - | -
Galactosamine Import | D-Galactosamine [extracellular] → D-Galactosamine [cytosol] | several | - | - | -
Galactosamine Import (reversible) | D-Galactosamine [cytosol] → D-Galactosamine [extracellular] | several | - | - | -
Menaquinone Secretion/ Uptake (Menaquinone 10) | Menaquinone-10 [cytosol] → Menaquinone-10 [extracellular] | several | - | - | -
Menaquinone Secretion/ Uptake (Menaquinone 10) (reversible) | Menaquinone-10 [extracellular] → Menaquinone-10 [cytosol] | several | - | - | -
Menaquinone Secretion/ Uptake (Menaquinone 11) | Menaquinone-11 [cytosol] → Menaquinone-11 [extracellular] | several | - | - | -
Menaquinone Secretion/ Uptake (Menaquinone 11) (reversible) | Menaquinone-11 [extracellular] → Menaquinone-11 [cytosol] | several | - | - | -
Menaquinone Secretion/ Uptake (Menaquinone 7) | Menaquinone-7 [cytosol] → Menaquinone-7 [extracellular] | several | - | - | -
Menaquinone Secretion/ Uptake (Menaquinone 7) (reversible) | Menaquinone-7 [extracellular] → Menaquinone-7 [cytosol] | several | - | - | -
Menaquinone Secretion/ Uptake (Menaquinone 9) | Menaquinone-9 [cytosol] → Menaquinone-9 [extracellular] | several | - | - | -
Menaquinone Secretion/ Uptake (Menaquinone 9) (reversible) | Menaquinone-9 [extracellular] → Menaquinone-9 [cytosol] | several | - | - | -
De-Fuc Form of Pa6 (W/O Peptide Linkage) Transport, Lysosome to Extracellular | de-Fuc form of PA6 (wo peptide linkage) [extracellular] → de-Fuc form of PA6 (wo peptide linkage) [cytosol] | several | - | - | -
De-Fuc Form of Pa6 (W/O Peptide Linkage) Transport, Lysosome to Extracellular (reversible) | de-Fuc form of PA6 (wo peptide linkage) [cytosol] → de-Fuc form of PA6 (wo peptide linkage) [extracellular] | several | - | - | -
Lipoamide Transport | H+ [extracellular] + lipoamide [extracellular] → H+ [cytosol] + lipoamide [cytosol] | several | 3.1.1.23 | - | -
Transport of Lipoamide, Mitochondrial | lipoamide [cytosol] + H+ [inner mitochondria] → H+ [mitochondria] + lipoamide [mitochondria] | several | - | - | -
Lipoamide Transport (reversible) | H+ [cytosol] + lipoamide [cytosol] → H+ [extracellular] + lipoamide [extracellular] | several | 3.1.1.23 | - | -
Transport of Phosphatidyl Glycerol Phosphate, Mitochondrial | PGP-CL pool [mitochondria] → PGP-CL pool [cytosol] | several | 6.2.1.2 | - | -
Transport of Phosphatidyl Glycerol Phosphate, Mitochondrial (reversible) | PGP-CL pool [cytosol] → PGP-CL pool [mitochondria] | several | 6.2.1.2 | - | -
Transport of O-Methylhippurate, Extracellular | O-methylhippurate [cytosol] → O-methylhippurate [extracellular] | several | - | - | -
Transport of O-Methylhippurate, Extracellular (reversible) | O-methylhippurate [extracellular] → O-methylhippurate [cytosol] | several | - | - | -
Transport of Phosphorylase-Limit Dextrin | glycogenin G4G4 [cytosol] → glycogenin G4G4 [extracellular] | several | - | - | -
Transport of Phosphorylase-Limit Dextrin (reversible) | glycogenin G4G4 [extracellular] → glycogenin G4G4 [cytosol] | several | - | - | -
Transport of 5Beta-Cholestane-3Alpha, 7Alpha, 26-Triol, Active Transport | 5beta-cholestane-3alpha,7alpha,26-triol [cytosol] + ATP [cytosol] + H2O [cytosol] → ADP [cytosol] + H+ [cytosol] + Pi [cytosol] + 5beta-cholestane-3alpha,7alpha,26-triol [extracellular] | several | - | ABCB11 or ABCC3 or ABCC11 or ENSG00000276582 | -
Transport of 5Beta-Cholestane-3Alpha, 7Alpha, 26-Triol, Sodium Symport (reversible) | Na+ [extracellular] + 5beta-cholestane-3alpha,7alpha,26-triol [extracellular] → 5beta-cholestane-3alpha,7alpha,26-triol [cytosol] + Na+ [cytosol] | several | - | SLC10A1 | -
Transport of 5Beta-Cholestane-3Alpha, 7Alpha, 26-Triol, Sodium Symport | 5beta-cholestane-3alpha,7alpha,26-triol [cytosol] + Na+ [cytosol] → Na+ [extracellular] + 5beta-cholestane-3alpha,7alpha,26-triol [extracellular] | several | - | SLC10A1 | -
Transport of 7-Ketolithocholate, Active Transport | ATP [cytosol] + H2O [cytosol] + 7-Ketolithocholate [cytosol] → ADP [cytosol] + H+ [cytosol] + Pi [cytosol] + 7-Ketolithocholate [extracellular] | several | - | ABCB11 or ABCC3 or ABCC11 or ENSG00000276582 | -
Transport of 7-Ketolithocholate, Sodium Symport (reversible) | Na+ [extracellular] + 7-Ketolithocholate [extracellular] → Na+ [cytosol] + 7-Ketolithocholate [cytosol] | several | - | SLC10A1 | -
Transport of 7-Ketolithocholate, Sodium Symport | Na+ [cytosol] + 7-Ketolithocholate [cytosol] → Na+ [extracellular] + 7-Ketolithocholate [extracellular] | several | - | SLC10A1 | -
Menaquinone Secretion/ Uptake (Menaquinone 8) | Menaquinone-8 [cytosol] → Menaquinone-8 [extracellular] | several | - | - | -
Menaquinone Secretion/ Uptake (Menaquinone 8) (reversible) | Menaquinone-8 [extracellular] → Menaquinone-8 [cytosol] | several | - | - | -
Transport of Phenylpyruvate via Proton Symport | H+ [extracellular] + phenylpyruvate [extracellular] → H+ [cytosol] + phenylpyruvate [cytosol] | several | - | SLC16A7 or SLC16A3 or SLC16A1 or ENSG00000281917 | -
Transport of Phenylpyruvate via Proton Symport (reversible) | H+ [cytosol] + phenylpyruvate [cytosol] → H+ [extracellular] + phenylpyruvate [extracellular] | several | - | SLC16A7 or SLC16A3 or SLC16A1 or ENSG00000281917 | -
Transport of Phenylpyruvate via Proton Symport, Mitochondrial (reversible) | H+ [cytosol] + phenylpyruvate [cytosol] → H+ [mitochondria] + phenylpyruvate [mitochondria] | several | - | MPC1 and MPC2 | -
Transport of Phenylpyruvate via Proton Symport, Mitochondrial | H+ [mitochondria] + phenylpyruvate [mitochondria] → H+ [cytosol] + phenylpyruvate [cytosol] | several | - | MPC1 and MPC2 | -
Transport of 2-Hydroxy-3-Methyl-Valerate | 2-Hydroxy-3-Methyl-Valerate [cytosol] → 2-Hydroxy-3-Methyl-Valerate [extracellular] | several | - | - | -
Transport of 2-Hydroxy-3-Methyl-Valerate (reversible) | 2-Hydroxy-3-Methyl-Valerate [extracellular] → 2-Hydroxy-3-Methyl-Valerate [cytosol] | several | - | - | -
Transport of 2-Hydroxy-Isovalerate | 2-Hydroxy-Isovalerate [cytosol] → 2-Hydroxy-Isovalerate [extracellular] | several | - | - | -
Transport of 2-Hydroxy-Isovalerate (reversible) | 2-Hydroxy-Isovalerate [extracellular] → 2-Hydroxy-Isovalerate [cytosol] | several | - | - | -
Transport of 1-Palmitoylglycerophosphoinositol | 1-Palmitoylglycerophosphoinositol [cytosol] → 1-Palmitoylglycerophosphoinositol [extracellular] | several | - | - | -
Transport of 1-Palmitoylglycerophosphoinositol, Vescicular | 1-Palmitoylglycerophosphoinositol [extracellular] → 1-Palmitoylglycerophosphoinositol [cytosol] | several | - | - | -
Transport of 1-Arachidonoylglycerophosphoinositol | 1-Arachidonoylglycerophosphoinositol [cytosol] → 1-Arachidonoylglycerophosphoinositol [extracellular] | several | - | - | -
Transport of 1-Arachidonoylglycerophosphoinositol, Vescicular | 1-Arachidonoylglycerophosphoinositol [extracellular] → 1-Arachidonoylglycerophosphoinositol [cytosol] | several | - | - | -
Transport of 1-Stearoylglycerophosphoinositol | 1-Stearoylglycerophosphoinositol [cytosol] → 1-Stearoylglycerophosphoinositol [extracellular] | several | - | - | -
Transport of 1-Stearoylglycerophosphoinositol, Vescicular | 1-Stearoylglycerophosphoinositol [extracellular] → 1-Stearoylglycerophosphoinositol [cytosol] | several | - | - | -
Transport of Sphingomyelin (D18:0/24:1) | Sm (D18:0/24:1), Sphingomyelin [cytosol] → Sm (D18:0/24:1), Sphingomyelin [extracellular] | several | - | - | -
Transport of Sphingomyelin (D18:0/24:1) Vescicular Transport | Sm (D18:0/24:1), Sphingomyelin [extracellular] → Sm (D18:0/24:1), Sphingomyelin [cytosol] | several | 3.6.3.1 | - | -
Transport of Sphingomyelin (D18:0/24:1), Active Transport (arm) | ATP + H2O + Sm (D18:0/24:1), Sphingomyelin → pmet_SPHMYLN180241_hs_ATPt | cytosol | - | ABCB1 or ABCC1 or ENSG00000278183 | -
Transport of Sphingomyelin (D18:0/24:1), Active Transport (No1) | 9.4162e-05 prot_P08183 [extracellular] + pmet_SPHMYLN180241_hs_ATPt [cytosol] → ADP [cytosol] + H+ [cytosol] + Pi [cytosol] + Sm (D18:0/24:1), Sphingomyelin [extracellular] | several | - | ABCB1 | -
Transport of Sphingomyelin (D18:0/24:1), Active Transport (No2) | 9.4162e-05 prot_P33527 [extracellular] + pmet_SPHMYLN180241_hs_ATPt [cytosol] → ADP [cytosol] + H+ [cytosol] + Pi [cytosol] + Sm (D18:0/24:1), Sphingomyelin [extracellular] | several | - | ABCC1 | -
Transport of Sphingomyelin (D18:1/14:0) | Sm (D18:1/14:0), Sphingomyelin [cytosol] → Sm (D18:1/14:0), Sphingomyelin [extracellular] | several | - | - | -
Transport of Sphingomyelin (D18:1/14:0), Vescicular Transport | Sm (D18:1/14:0), Sphingomyelin [extracellular] → Sm (D18:1/14:0), Sphingomyelin [cytosol] | several | 3.6.3.1 | - | -
Transport of Sphingomyelin (D18:1/14:0), Active Transport (arm) | ATP + H2O + Sm (D18:1/14:0), Sphingomyelin → pmet_SPHMYLN18114_hs_ATPt | cytosol | - | ABCB1 or ABCC1 or ENSG00000278183 | -
Transport of Sphingomyelin (D18:1/14:0), Active Transport (No1) | 9.4162e-05 prot_P08183 [extracellular] + pmet_SPHMYLN18114_hs_ATPt [cytosol] → ADP [cytosol] + H+ [cytosol] + Pi [cytosol] + Sm (D18:1/14:0), Sphingomyelin [extracellular] | several | - | ABCB1 | -
Transport of Sphingomyelin (D18:1/14:0), Active Transport (No2) | 9.4162e-05 prot_P33527 [extracellular] + pmet_SPHMYLN18114_hs_ATPt [cytosol] → ADP [cytosol] + H+ [cytosol] + Pi [cytosol] + Sm (D18:1/14:0), Sphingomyelin [extracellular] | several | - | ABCC1 | -
Transport of Sphingomyelin (D18:1/15:0) | Sm (D18:1/15:0), Sphingomyelin [cytosol] → Sm (D18:1/15:0), Sphingomyelin [extracellular] | several | - | - | -
Transport of Sphingomyelin (D18:1/15:0), Vescicular Transport | Sm (D18:1/15:0), Sphingomyelin [extracellular] → Sm (D18:1/15:0), Sphingomyelin [cytosol] | several | 3.6.3.1 | - | -
Transport of Sphingomyelin (D18:1/15:0), Active Transport (arm) | ATP + H2O + Sm (D18:1/15:0), Sphingomyelin → pmet_SPHMYLN18115_hs_ATPt | cytosol | - | ABCB1 or ABCC1 or ENSG00000278183 | -
Transport of Sphingomyelin (D18:1/15:0), Active Transport (No1) | 9.4162e-05 prot_P08183 [extracellular] + pmet_SPHMYLN18115_hs_ATPt [cytosol] → ADP [cytosol] + H+ [cytosol] + Pi [cytosol] + Sm (D18:1/15:0), Sphingomyelin [extracellular] | several | - | ABCB1 | -
Transport of Sphingomyelin (D18:1/15:0), Active Transport (No2) | 9.4162e-05 prot_P33527 [extracellular] + pmet_SPHMYLN18115_hs_ATPt [cytosol] → ADP [cytosol] + H+ [cytosol] + Pi [cytosol] + Sm (D18:1/15:0), Sphingomyelin [extracellular] | several | - | ABCC1 | -
Transport of Sphingomyelin (D18:1/16:0) | Sm (D18:1/16:0), Sphingomyelin [cytosol] → Sm (D18:1/16:0), Sphingomyelin [extracellular] | several | - | - | -
Transport of Sphingomyelin (D18:1/16:0), Vescicular Transport | Sm (D18:1/16:0), Sphingomyelin [extracellular] → Sm (D18:1/16:0), Sphingomyelin [cytosol] | several | 3.6.3.1 | - | -
Transport of Sphingomyelin (D18:1/16:0), Active Transport (arm) | ATP + H2O + Sm (D18:1/16:0), Sphingomyelin → pmet_SPHMYLN18116_hs_ATPt | cytosol | - | ABCB1 or ABCC1 or ENSG00000278183 | -
Transport of Sphingomyelin (D18:1/16:0), Active Transport (No1) | 9.4162e-05 prot_P08183 [extracellular] + pmet_SPHMYLN18116_hs_ATPt [cytosol] → ADP [cytosol] + H+ [cytosol] + Pi [cytosol] + Sm (D18:1/16:0), Sphingomyelin [extracellular] | several | - | ABCB1 | -
Transport of Sphingomyelin (D18:1/16:0), Active Transport (No2) | 9.4162e-05 prot_P33527 [extracellular] + pmet_SPHMYLN18116_hs_ATPt [cytosol] → ADP [cytosol] + H+ [cytosol] + Pi [cytosol] + Sm (D18:1/16:0), Sphingomyelin [extracellular] | several | - | ABCC1 | -
Transport of Sphingomyelin (D18:1/16:1) | Sm (D18:1/16:1), Sphingomyelin [cytosol] → Sm (D18:1/16:1), Sphingomyelin [extracellular] | several | - | - | -
Transport of Sphingomyelin (D18:1/16:1), Vescicular Transport | Sm (D18:1/16:1), Sphingomyelin [extracellular] → Sm (D18:1/16:1), Sphingomyelin [cytosol] | several | 3.6.3.1 | - | -
Transport of Sphingomyelin (D18:1/16:1), Active Transport (arm) | ATP + H2O + Sm (D18:1/16:1), Sphingomyelin → pmet_SPHMYLN181161_hs_ATPt | cytosol | - | ABCB1 or ABCC1 or ENSG00000278183 | -
Transport of Sphingomyelin (D18:1/16:1), Active Transport (No1) | 9.4162e-05 prot_P08183 [extracellular] + pmet_SPHMYLN181161_hs_ATPt [cytosol] → ADP [cytosol] + H+ [cytosol] + Pi [cytosol] + Sm (D18:1/16:1), Sphingomyelin [extracellular] | several | - | ABCB1 | -
Transport of Sphingomyelin (D18:1/16:1), Active Transport (No2) | 9.4162e-05 prot_P33527 [extracellular] + pmet_SPHMYLN181161_hs_ATPt [cytosol] → ADP [cytosol] + H+ [cytosol] + Pi [cytosol] + Sm (D18:1/16:1), Sphingomyelin [extracellular] | several | - | ABCC1 | -
Transport of Sphingomyelin (D18:1/17:0) | Sm (D18:1/17:0), Sphingomyelin [cytosol] → Sm (D18:1/17:0), Sphingomyelin [extracellular] | several | 2.3.1.13 | - | -
Transport of Sphingomyelin (D18:1/17:0), Vescicular | Sm (D18:1/17:0), Sphingomyelin [extracellular] → Sm (D18:1/17:0), Sphingomyelin [cytosol] | several | 3.6.3.1 | - | -
Transport of Sphingomyelin (D18:1/17:0), Active (arm) | ATP + H2O + Sm (D18:1/17:0), Sphingomyelin → pmet_SPHMYLN18117_hs_ATPt | cytosol | - | ABCB1 or ABCC1 or ENSG00000278183 | -
Transport of Sphingomyelin (D18:1/17:0), Active (No1) | 9.4162e-05 prot_P08183 [extracellular] + pmet_SPHMYLN18117_hs_ATPt [cytosol] → ADP [cytosol] + H+ [cytosol] + Pi [cytosol] + Sm (D18:1/17:0), Sphingomyelin [extracellular] | several | - | ABCB1 | -
Transport of Sphingomyelin (D18:1/17:0), Active (No2) | 9.4162e-05 prot_P33527 [extracellular] + pmet_SPHMYLN18117_hs_ATPt [cytosol] → ADP [cytosol] + H+ [cytosol] + Pi [cytosol] + Sm (D18:1/17:0), Sphingomyelin [extracellular] | several | - | ABCC1 | -
Transport of Sphingomyelin (D18:1/18:0) | Sm (D18:1/18:0), Sphingomyelin [cytosol] → Sm (D18:1/18:0), Sphingomyelin [extracellular] | several | - | - | -
Transport of Sphingomyelin (D18:1/18:0), Vescicular | Sm (D18:1/18:0), Sphingomyelin [extracellular] → Sm (D18:1/18:0), Sphingomyelin [cytosol] | several | - | - | -
Transport of Sphingomyelin (D18:1/18:0), Active (arm) | ATP + H2O + Sm (D18:1/18:0), Sphingomyelin → pmet_SPHMYLN18118_hs_ATPt | cytosol | - | ABCB1 or ABCC1 or ENSG00000278183 | -
Transport of Sphingomyelin (D18:1/18:0), Active (No1) | 9.4162e-05 prot_P08183 [extracellular] + pmet_SPHMYLN18118_hs_ATPt [cytosol] → ADP [cytosol] + H+ [cytosol] + Pi [cytosol] + Sm (D18:1/18:0), Sphingomyelin [extracellular] | several | - | ABCB1 | -
Transport of Sphingomyelin (D18:1/18:0), Active (No2) | 9.4162e-05 prot_P33527 [extracellular] + pmet_SPHMYLN18118_hs_ATPt [cytosol] → ADP [cytosol] + H+ [cytosol] + Pi [cytosol] + Sm (D18:1/18:0), Sphingomyelin [extracellular] | several | - | ABCC1 | -
Transport of Sphingomyelin (D18:1/18:1) | Sm (D18:1/18:1), Sphingomyelin [cytosol] → Sm (D18:1/18:1), Sphingomyelin [extracellular] | several | - | - | -
Transport of Sphingomyelin (D18:1/18:1), Vescicular | Sm (D18:1/18:1), Sphingomyelin [extracellular] → Sm (D18:1/18:1), Sphingomyelin [cytosol] | several | - | - | -
Transport of Sphingomyelin (D18:1/18:1), Active (arm) | ATP + H2O + Sm (D18:1/18:1), Sphingomyelin → pmet_SPHMYLN181181_hs_ATPt | cytosol | - | ABCB1 or ABCC1 or ENSG00000278183 | -
Transport of Sphingomyelin (D18:1/18:1), Active (No1) | 9.4162e-05 prot_P08183 [extracellular] + pmet_SPHMYLN181181_hs_ATPt [cytosol] → ADP [cytosol] + H+ [cytosol] + Pi [cytosol] + Sm (D18:1/18:1), Sphingomyelin [extracellular] | several | - | ABCB1 | -
Transport of Sphingomyelin (D18:1/18:1), Active (No2) | 9.4162e-05 prot_P33527 [extracellular] + pmet_SPHMYLN181181_hs_ATPt [cytosol] → ADP [cytosol] + H+ [cytosol] + Pi [cytosol] + Sm (D18:1/18:1), Sphingomyelin [extracellular] | several | - | ABCC1 | -
Transport of Sphingomyelin (D18:1/20:0) | Sm (D18:1/20:0), Sphingomyelin [cytosol] → Sm (D18:1/20:0), Sphingomyelin [extracellular] | several | - | - | -
Transport of Sphingomyelin (D18:1/20:0), Vescicular | Sm (D18:1/20:0), Sphingomyelin [extracellular] → Sm (D18:1/20:0), Sphingomyelin [cytosol] | several | - | - | -
Transport of Sphingomyelin (D18:1/20:0), Active (arm) | ATP + H2O + Sm (D18:1/20:0), Sphingomyelin → pmet_SPHMYLN18120_hs_ATPt | cytosol | - | ABCB1 or ABCC1 or ENSG00000278183 | -
Transport of Sphingomyelin (D18:1/20:0), Active (No1) | 9.4162e-05 prot_P08183 [extracellular] + pmet_SPHMYLN18120_hs_ATPt [cytosol] → ADP [cytosol] + H+ [cytosol] + Pi [cytosol] + Sm (D18:1/20:0), Sphingomyelin [extracellular] | several | - | ABCB1 | -
Transport of Sphingomyelin (D18:1/20:0), Active (No2) | 9.4162e-05 prot_P33527 [extracellular] + pmet_SPHMYLN18120_hs_ATPt [cytosol] → ADP [cytosol] + H+ [cytosol] + Pi [cytosol] + Sm (D18:1/20:0), Sphingomyelin [extracellular] | several | - | ABCC1 | -
Transport of Sphingomyelin (D18:1/20:1) | Sm (D18:1/20:1), Sphingomyelin [cytosol] → Sm (D18:1/20:1), Sphingomyelin [extracellular] | several | - | - | -
Transport of Sphingomyelin (D18:1/20:1), Vescicular | Sm (D18:1/20:1), Sphingomyelin [extracellular] → Sm (D18:1/20:1), Sphingomyelin [cytosol] | several | - | - | -
Transport of Sphingomyelin (D18:1/20:1), Active (arm) | ATP + H2O + Sm (D18:1/20:1), Sphingomyelin → pmet_SPHMYLN181201_hs_ATPt | cytosol | - | ABCB1 or ABCC1 or ENSG00000278183 | -
Transport of Sphingomyelin (D18:1/20:1), Active (No1) | 9.4162e-05 prot_P08183 [extracellular] + pmet_SPHMYLN181201_hs_ATPt [cytosol] → ADP [cytosol] + H+ [cytosol] + Pi [cytosol] + Sm (D18:1/20:1), Sphingomyelin [extracellular] | several | - | ABCB1 | -
Transport of Sphingomyelin (D18:1/20:1), Active (No2) | 9.4162e-05 prot_P33527 [extracellular] + pmet_SPHMYLN181201_hs_ATPt [cytosol] → ADP [cytosol] + H+ [cytosol] + Pi [cytosol] + Sm (D18:1/20:1), Sphingomyelin [extracellular] | several | - | ABCC1 | -
Transport of Sphingomyelin (D18:1/21:0) | Sm (D18:1/21:0), Sphingomyelin [cytosol] → Sm (D18:1/21:0), Sphingomyelin [extracellular] | several | - | - | -
Transport of Sphingomyelin (D18:1/21:0), Vescicular | Sm (D18:1/21:0), Sphingomyelin [extracellular] → Sm (D18:1/21:0), Sphingomyelin [cytosol] | several | - | - | -
Transport of Sphingomyelin (D18:1/21:0), Active (arm) | ATP + H2O + Sm (D18:1/21:0), Sphingomyelin → pmet_SPHMYLN18121_hs_ATPt | cytosol | - | ABCB1 or ABCC1 or ENSG00000278183 | -
Transport of Sphingomyelin (D18:1/21:0), Active (No1) | 9.4162e-05 prot_P08183 [extracellular] + pmet_SPHMYLN18121_hs_ATPt [cytosol] → ADP [cytosol] + H+ [cytosol] + Pi [cytosol] + Sm (D18:1/21:0), Sphingomyelin [extracellular] | several | - | ABCB1 | -
Transport of Sphingomyelin (D18:1/21:0), Active (No2) | 9.4162e-05 prot_P33527 [extracellular] + pmet_SPHMYLN18121_hs_ATPt [cytosol] → ADP [cytosol] + H+ [cytosol] + Pi [cytosol] + Sm (D18:1/21:0), Sphingomyelin [extracellular] | several | - | ABCC1 | -
Transport of Sphingomyelin (D18:1/22:0) | Sm (D18:1/22:0), Sphingomyelin [cytosol] → Sm (D18:1/22:0), Sphingomyelin [extracellular] | several | - | - | -
Transport of Sphingomyelin (D18:1/22:0), Vescicular Transport | Sm (D18:1/22:0), Sphingomyelin [extracellular] → Sm (D18:1/22:0), Sphingomyelin [cytosol] | several | - | - | -
Transport of Sphingomyelin (D18:1/22:0), Active Transport (arm) | ATP + H2O + Sm (D18:1/22:0), Sphingomyelin → pmet_SPHMYLN18122_hs_ATPt | cytosol | - | ABCB1 or ABCC1 or ENSG00000278183 | -
Transport of Sphingomyelin (D18:1/22:0), Active Transport (No1) | 9.4162e-05 prot_P08183 [extracellular] + pmet_SPHMYLN18122_hs_ATPt [cytosol] → ADP [cytosol] + H+ [cytosol] + Pi [cytosol] + Sm (D18:1/22:0), Sphingomyelin [extracellular] | several | - | ABCB1 | -
Transport of Sphingomyelin (D18:1/22:0), Active Transport (No2) | 9.4162e-05 prot_P33527 [extracellular] + pmet_SPHMYLN18122_hs_ATPt [cytosol] → ADP [cytosol] + H+ [cytosol] + Pi [cytosol] + Sm (D18:1/22:0), Sphingomyelin [extracellular] | several | - | ABCC1 | -
Transport of Sphingomyelin (D18:1/22:1) | Sm (D18:1/22:1), Sphingomyelin [cytosol] → Sm (D18:1/22:1), Sphingomyelin [extracellular] | several | 2.3.1.13 | - | -
Transport of Sphingomyelin (D18:1/22:1), Vescicular | Sm (D18:1/22:1), Sphingomyelin [extracellular] → Sm (D18:1/22:1), Sphingomyelin [cytosol] | several | - | - | -
Transport of Sphingomyelin (D18:1/22:1), Active (arm) | ATP + H2O + Sm (D18:1/22:1), Sphingomyelin → pmet_SPHMYLN181221_hs_ATPt | cytosol | - | ABCB1 or ABCC1 or ENSG00000278183 | -
Transport of Sphingomyelin (D18:1/22:1), Active (No1) | 9.4162e-05 prot_P08183 [extracellular] + pmet_SPHMYLN181221_hs_ATPt [cytosol] → ADP [cytosol] + H+ [cytosol] + Pi [cytosol] + Sm (D18:1/22:1), Sphingomyelin [extracellular] | several | - | ABCB1 | -
Transport of Sphingomyelin (D18:1/22:1), Active (No2) | 9.4162e-05 prot_P33527 [extracellular] + pmet_SPHMYLN181221_hs_ATPt [cytosol] → ADP [cytosol] + H+ [cytosol] + Pi [cytosol] + Sm (D18:1/22:1), Sphingomyelin [extracellular] | several | - | ABCC1 | -
Transport of Sphingomyelin (D18:1/23:0) | Sm (D18:1/23:0), Sphingomyelin [cytosol] → Sm (D18:1/23:0), Sphingomyelin [extracellular] | several | - | - | -
Transport of Sphingomyelin (D18:1/23:0), Vescicular | Sm (D18:1/23:0), Sphingomyelin [extracellular] → Sm (D18:1/23:0), Sphingomyelin [cytosol] | several | - | - | -
Transport of Sphingomyelin (D18:1/23:0), Active (arm) | ATP + H2O + Sm (D18:1/23:0), Sphingomyelin → pmet_SPHMYLN18123_hs_ATPt | cytosol | - | ABCB1 or ABCC1 or ENSG00000278183 | -
Transport of Sphingomyelin (D18:1/23:0), Active (No1) | 9.4162e-05 prot_P08183 [extracellular] + pmet_SPHMYLN18123_hs_ATPt [cytosol] → ADP [cytosol] + H+ [cytosol] + Pi [cytosol] + Sm (D18:1/23:0), Sphingomyelin [extracellular] | several | - | ABCB1 | -
Transport of Sphingomyelin (D18:1/23:0), Active (No2) | 9.4162e-05 prot_P33527 [extracellular] + pmet_SPHMYLN18123_hs_ATPt [cytosol] → ADP [cytosol] + H+ [cytosol] + Pi [cytosol] + Sm (D18:1/23:0), Sphingomyelin [extracellular] | several | - | ABCC1 | -
Transport of Sphingomyelin (D18:0/24:0) | Sm (D18:0/24:0), Sphingomyelin [cytosol] → Sm (D18:0/24:0), Sphingomyelin [extracellular] | several | - | - | -
Transport of Sphingomyelin (D18:0/24:0), Vescicular Transport | Sm (D18:0/24:0), Sphingomyelin [extracellular] → Sm (D18:0/24:0), Sphingomyelin [cytosol] | several | - | - | -
Transport of Sphingomyelin (D18:0/24:0), Active Transport (arm) | ATP + H2O + Sm (D18:0/24:0), Sphingomyelin → pmet_SPHMYLN1824_hs_ATPt | cytosol | - | ABCB1 or ABCC1 or ENSG00000278183 | -
Transport of Sphingomyelin (D18:0/24:0), Active Transport (No1) | 9.4162e-05 prot_P08183 [extracellular] + pmet_SPHMYLN1824_hs_ATPt [cytosol] → ADP [cytosol] + H+ [cytosol] + Pi [cytosol] + Sm (D18:0/24:0), Sphingomyelin [extracellular] | several | - | ABCB1 | -
Transport of Sphingomyelin (D18:0/24:0), Active Transport (No2) | 9.4162e-05 prot_P33527 [extracellular] + pmet_SPHMYLN1824_hs_ATPt [cytosol] → ADP [cytosol] + H+ [cytosol] + Pi [cytosol] + Sm (D18:0/24:0), Sphingomyelin [extracellular] | several | - | ABCC1 | -
Transport of Sphingomyelin (D18:0/25:0) | Sm (D18:0/25:0), Sphingomyelin [cytosol] → Sm (D18:0/25:0), Sphingomyelin [extracellular] | several | - | - | -
Transport of Sphingomyelin (D18:0/25:0), Vescicular Transport | Sm (D18:0/25:0), Sphingomyelin [extracellular] → Sm (D18:0/25:0), Sphingomyelin [cytosol] | several | - | - | -
Transport of Sphingomyelin (D18:0/25:0), Active Transport (arm) | ATP + H2O + Sm (D18:0/25:0), Sphingomyelin → pmet_SPHMYLN1825_hs_ATPt | cytosol | - | ABCB1 or ABCC1 or ENSG00000278183 | -
Transport of Sphingomyelin (D18:0/25:0), Active Transport (No1) | 9.4162e-05 prot_P08183 [extracellular] + pmet_SPHMYLN1825_hs_ATPt [cytosol] → ADP [cytosol] + H+ [cytosol] + Pi [cytosol] + Sm (D18:0/25:0), Sphingomyelin [extracellular] | several | - | ABCB1 | -
Transport of Sphingomyelin (D18:0/25:0), Active Transport (No2) | 9.4162e-05 prot_P33527 [extracellular] + pmet_SPHMYLN1825_hs_ATPt [cytosol] → ADP [cytosol] + H+ [cytosol] + Pi [cytosol] + Sm (D18:0/25:0), Sphingomyelin [extracellular] | several | - | ABCC1 | -
Transport of 2-Linoleoylglycerophosphocholine, Vescicular | 2-Linoleoylglycerophosphocholine [extracellular] → 2-Linoleoylglycerophosphocholine [cytosol] | several | - | - | -
Transport of 2-Linoleoylglycerophosphocholine (arm) | ATP + H2O + 2-Linoleoylglycerophosphocholine → pmet_PCHOL2LINL_HSABCt | cytosol | - | ABCB4 or ATP8B1 or ATP8B2 or ABCA1 or ATP10A | -
Transport of 2-Linoleoylglycerophosphocholine (No1) | 9.4162e-05 prot_P21439 [extracellular] + pmet_PCHOL2LINL_HSABCt [cytosol] → ADP [cytosol] + H+ [cytosol] + Pi [cytosol] + 2-Linoleoylglycerophosphocholine [extracellular] | several | - | ABCB4 | -
Transport of 2-Linoleoylglycerophosphocholine (No2) | 2.1786e-06 prot_O43520 [extracellular] + pmet_PCHOL2LINL_HSABCt [cytosol] → ADP [cytosol] + H+ [cytosol] + Pi [cytosol] + 2-Linoleoylglycerophosphocholine [extracellular] | several | - | ATP8B1 | -
Transport of 2-Linoleoylglycerophosphocholine (No3) | 2.1786e-06 prot_P98198 [extracellular] + pmet_PCHOL2LINL_HSABCt [cytosol] → ADP [cytosol] + H+ [cytosol] + Pi [cytosol] + 2-Linoleoylglycerophosphocholine [extracellular] | several | - | ATP8B2 | -
Transport of 2-Linoleoylglycerophosphocholine (No4) | 9.4162e-05 prot_O95477 [extracellular] + pmet_PCHOL2LINL_HSABCt [cytosol] → ADP [cytosol] + H+ [cytosol] + Pi [cytosol] + 2-Linoleoylglycerophosphocholine [extracellular] | several | - | ABCA1 | -
Transport of 2-Linoleoylglycerophosphocholine (No5) | 2.1786e-06 prot_O60312 [extracellular] + pmet_PCHOL2LINL_HSABCt [cytosol] → ADP [cytosol] + H+ [cytosol] + Pi [cytosol] + 2-Linoleoylglycerophosphocholine [extracellular] | several | - | ATP10A | -
Transport of 2-Oleoylglycerophosphocholine, Vescicular | 2-Oleoylglycerophosphocholine [extracellular] → 2-Oleoylglycerophosphocholine [cytosol] | several | - | - | -
Transport of 2-Oleoylglycerophosphocholine (arm) | ATP + H2O + 2-Oleoylglycerophosphocholine → pmet_PCHOL2OLE_HSABCt | cytosol | - | ABCB4 or ATP8B1 or ATP8B2 or ABCA1 or ATP10A | -
Transport of 2-Oleoylglycerophosphocholine (No1) | 9.4162e-05 prot_P21439 [extracellular] + pmet_PCHOL2OLE_HSABCt [cytosol] → ADP [cytosol] + H+ [cytosol] + Pi [cytosol] + 2-Oleoylglycerophosphocholine [extracellular] | several | - | ABCB4 | -
Transport of 2-Oleoylglycerophosphocholine (No2) | 2.1786e-06 prot_O43520 [extracellular] + pmet_PCHOL2OLE_HSABCt [cytosol] → ADP [cytosol] + H+ [cytosol] + Pi [cytosol] + 2-Oleoylglycerophosphocholine [extracellular] | several | - | ATP8B1 | -
Transport of 2-Oleoylglycerophosphocholine (No3) | 2.1786e-06 prot_P98198 [extracellular] + pmet_PCHOL2OLE_HSABCt [cytosol] → ADP [cytosol] + H+ [cytosol] + Pi [cytosol] + 2-Oleoylglycerophosphocholine [extracellular] | several | - | ATP8B2 | -
Transport of 2-Oleoylglycerophosphocholine (No4) | 9.4162e-05 prot_O95477 [extracellular] + pmet_PCHOL2OLE_HSABCt [cytosol] → ADP [cytosol] + H+ [cytosol] + Pi [cytosol] + 2-Oleoylglycerophosphocholine [extracellular] | several | - | ABCA1 | -